One subsystem of Path2Models BMID000000141496, a genome-scale metabolic model of Leadbetterella byssophila (strain DSM 17132 / KACC 11308 / 4M15): 5 reactions and 3 genes.
The model assigns no subsystems; reactions are grouped by the KEGG pathway of their KEGG reaction, so a group may be only a fragment of its pathway. Arrows are two-way because the pipeline did not curate directions.

1. Donor:hydrogen-peroxide oxidoreductase, EC 1.11.1.21, 1.11.1.7
   4-hydroxycinnamyl alcohol ⇌ p-hydroxyphenyl lignin  (intracellular)
   Genes: Lbys_2813

2. Donor:hydrogen-peroxide oxidoreductase, EC 1.11.1.21, 1.11.1.7
   coniferol ⇌ guaiacyl lignin  (intracellular)
   Genes: Lbys_2813

3. Donor:hydrogen-peroxide oxidoreductase, EC 1.11.1.21, 1.11.1.7
   sinapyl alcohol ⇌ syringal lignin  (intracellular)
   Genes: Lbys_2813

4. beta-D-Glucosyl-2-coumarinate glucohydrolase, EC 3.2.1.21
   H2O + cis-beta-D-glucosyl-2-hydroxycinnamate ⇌ cis-2-coumarate + D-glucopyranose  (intracellular)
   Genes: Lbys_0274 or Lbys_1260

5. R04999
   H2O + coumarin ⇌ H(+) + cis-2-coumarate  (intracellular)

Genes: Lbys_2813, Lbys_0274, Lbys_1260

Subsystem: Phenylpropanoid biosynthesis